A KEGG organism pathway
Organism: Streptococcus agalactiae CNCTC 10/84 (Prokaryotes > Bacteria > Bacilli > Streptococcus)
Projected from a reference pathway through KEGG orthologs, so not all of it need apply to this organism.

Reactions
Malonyl-CoA + Acyl-carrier protein => Malonyl-[acyl-carrier protein]. Malonyl-CoA + Acyl-carrier protein <=> CoA + Malonyl-[acyl-carrier protein] (R01626, EC 2.3.1.39). Catalysed by [acyl-carrier-protein] S-malonyltransferase: fabD (W903_0405).
Apo-[acyl-carrier protein] => Acyl-carrier protein. CoA + Apo-[acyl-carrier protein] <=> Adenosine 3',5'-bisphosphate + Acyl-carrier protein (R01625, EC 2.7.8.7). Catalysed by holo-[acyl-carrier protein] synthase: acpS (W903_1676).

Other genes on the map
W903_0056: phosphopantetheine attachment site family protein [K02078]
W903_0403: phosphopantetheine attachment site family protein [K02078]
W903_0757: phosphopantetheine attachment site family protein [K02078]

This pathway is Mycolic acid biosynthesis - Streptococcus agalactiae CNCTC 10/84.
KEGG pathway sagn00074
Class: Metabolism > Lipid metabolism
